# Cardiolipin Biosynthesis CL(18:2(9Z,12Z)/18:1(9Z)/22:5(7Z,10Z,13Z,16Z,19Z)/16:0) (SMP0657448)

Organism: Rattus norvegicus
Category: Metabolite Pathway / Metabolic
Propagated by homology from SMP0217547

## Summary
Cardiolipin (CL) is an important component of the inner mitochondrial membrane where it constitutes about 20% of the total lipid composition. It is essential for the optimal function of numerous enzymes that are involved in mitochondrial energy metabolism (Wikipedia). Cardiolipin biosynthesis occurs mainly in the mitochondria, but there also exists an alternative synthesis route for CDP-diacylglycerol that takes place in the endoplasmic reticulum. This second route may supplement this pathway. All membrane-localized enzymes are coloured dark green in the image. First, dihydroxyacetone phosphate (or glycerone phosphate) from glycolysis is used by the cytosolic enzyme glycerol-3-phosphate dehydrogenase [NAD(+)] to synthesize sn-glycerol 3-phosphate. Second, the mitochondrial outer membrane enzyme glycerol-3-phosphate acyltransferase esterifies an acyl-group to the sn-1 position of sn-glycerol 3-phosphate to form 1-acyl-sn-glycerol 3-phosphate (lysophosphatidic acid or LPA). Third, the enzyme 1-acyl-sn-glycerol-3-phosphate acyltransferase converts LPA into phosphatidic acid (PA or 1,2-diacyl-sn-glycerol 3-phosphate) by esterifying an acyl-group to the sn-2 position of the glycerol backbone. PA is then transferred to the inner mitochondrial membrane to continue cardiolipin synthesis. Fourth, magnesium-dependent phosphatidate cytidylyltransferase catalyzes the conversion of PA into CDP-diacylglycerol. Fifth, CDP-diacylglycerol--glycerol-3-phosphate 3-phosphatidyltransferase synthesizes phosphatidylglycerophosphate (PGP). Sixth, phosphatidylglycerophosphatase and protein-tyrosine phosphatase dephosphorylates PGP to form phosphatidylglycerol (PG). Last, cardiolipin synthase catalyzes the synthesis of cardiolipin by transferring a phosphatidyl group from a second CDP-diacylglycerol to PG. It requires a divalent metal cation cofactor.

## References
PMID 15057822, PMID 22673903, PMID 15489334, PMID 15632090